Universal-model-MNXref-all (YunliEricHsieh/IMIC): Reactions with no subsystem (part 3 of 226)
Organism: an organism or community that the file does not name
64337 reactions.

446. MNXR101545_c
   Monogalactosyldiacylglycerol (1-(9Z,12Z)-octadecadienoyl,2-(9Z)-hexadecenoyl, 18:2(9Z,12Z)/16:1(9Z)) + a reduced ferredoxin [iron-sulfur] cluster + 4 NADP(+) + 2 H2O <-> Monogalactosyldiacylglycerol (1-(9Z)-octadecenoyl,2-(9Z)-hexadecenoyl, 18:1(9Z)/16:1(9Z)) + an oxidized ferredoxin [iron-sulfur] cluster + O2 + 4 NADPH  (cytosol)

447. MNXR157571_c
   Digalactosyl-diacylglycerol(20:5(5Z,8Z,11Z,14Z,17Z)/20:5(5Z,8Z,11Z,14Z,17Z)) + 1,2-Diacyl-sn-glycerol (1-(9Z)-octadecenoyl,2-(9Z)-hexadecenoyl, 18:1(9Z)/16:1(9Z)) <-> 1,2-Diacyl-3-O-galactosyl-sn-glycerol(20:5(5Z,8Z,11Z,14Z,17Z)/20:5(5Z,8Z,11Z,14Z,17Z)) + Monogalactosyldiacylglycerol (1-(9Z)-octadecenoyl,2-(9Z)-hexadecenoyl, 18:1(9Z)/16:1(9Z))  (cytosol)

448. MNXR155749_c
   Digalactosyl-diacylglycerol(20:5(5Z,8Z,11Z,14Z,17Z)/20:5(5Z,8Z,11Z,14Z,17Z)) + H2O <-> 1,2-Diacyl-3-O-galactosyl-sn-glycerol(20:5(5Z,8Z,11Z,14Z,17Z)/20:5(5Z,8Z,11Z,14Z,17Z)) + alpha-D-galactose  (cytosol)

449. MNXR155762_c
   Digalactosyl-diacylglycerol(20:5(5Z,8Z,11Z,14Z,17Z)/20:5(5Z,8Z,11Z,14Z,17Z)) + UDP <-> 1,2-Diacyl-3-O-galactosyl-sn-glycerol(20:5(5Z,8Z,11Z,14Z,17Z)/20:5(5Z,8Z,11Z,14Z,17Z)) + UDP-alpha-D-galactose  (cytosol)

450. MNXR157567_c
   1,2-Diacyl-sn-glycerol(20:5(5Z,8Z,11Z,14Z,17Z)/20:5(5Z,8Z,11Z,14Z,17Z)) + Digalactosyl-diacylglycerol(20:5(5Z,8Z,11Z,14Z,17Z)/20:5(5Z,8Z,11Z,14Z,17Z)) <-> 2 1,2-Diacyl-3-O-galactosyl-sn-glycerol(20:5(5Z,8Z,11Z,14Z,17Z)/20:5(5Z,8Z,11Z,14Z,17Z))  (cytosol)

451. MNXR157568_c
   1,2-Diacyl-sn-glycerol(20:5(5Z,8Z,11Z,14Z,17Z)/16:1(9Z)) + Digalactosyl-diacylglycerol(20:5(5Z,8Z,11Z,14Z,17Z)/20:5(5Z,8Z,11Z,14Z,17Z)) <-> 1,2-Diacyl-3-O-galactosyl-sn-glycerol(20:5(5Z,8Z,11Z,14Z,17Z)/20:5(5Z,8Z,11Z,14Z,17Z)) + 1,2-Diacyl-3-O-galactosyl-sn-glycerol(20:5(5Z,8Z,11Z,14Z,17Z)/16:1(9Z))  (cytosol)

452. MNXR157569_c
   1,2-Diacyl-sn-glycerol(14:0/16:0) + Digalactosyl-diacylglycerol(20:5(5Z,8Z,11Z,14Z,17Z)/20:5(5Z,8Z,11Z,14Z,17Z)) <-> 1,2-Diacyl-3-O-galactosyl-sn-glycerol(14:0/16:0) + 1,2-Diacyl-3-O-galactosyl-sn-glycerol(20:5(5Z,8Z,11Z,14Z,17Z)/20:5(5Z,8Z,11Z,14Z,17Z))  (cytosol)

453. MNXR155751_c
   Digalactosyl-diacylglycerol(14:0/16:0) + H2O <-> 1,2-Diacyl-3-O-galactosyl-sn-glycerol(14:0/16:0) + alpha-D-galactose  (cytosol)

454. MNXR155768_c
   Digalactosyl-diacylglycerol(14:0/16:0) + UDP <-> 1,2-Diacyl-3-O-galactosyl-sn-glycerol(14:0/16:0) + UDP-alpha-D-galactose  (cytosol)

455. MNXR157580_c
   1,2-Diacyl-sn-glycerol(14:0/16:0) + Digalactosyl-diacylglycerol(20:5(5Z,8Z,11Z,14Z,17Z)/16:2(9Z,12Z)) <-> 1,2-Diacyl-3-O-galactosyl-sn-glycerol(14:0/16:0) + 1,2-Diacyl-3-O-galactosyl-sn-glycerol(20:5(5Z,8Z,11Z,14Z,17Z)/16:2(9Z,12Z))  (cytosol)

456. MNXR157598_c
   1,2-Diacyl-sn-glycerol(14:0/16:0) + Digalactosyl-diacylglycerol(20:5(5Z,8Z,11Z,14Z,17Z)/16:1(9Z)) <-> 1,2-Diacyl-3-O-galactosyl-sn-glycerol(14:0/16:0) + 1,2-Diacyl-3-O-galactosyl-sn-glycerol(20:5(5Z,8Z,11Z,14Z,17Z)/16:1(9Z))  (cytosol)

457. MNXR157616_c
   1,2-Diacyl-sn-glycerol(14:0/16:0) + Digalactosyl-diacylglycerol(20:5(5Z,8Z,11Z,14Z,17Z)/16:3(6Z,9Z,12Z)) <-> 1,2-Diacyl-3-O-galactosyl-sn-glycerol(14:0/16:0) + 1,2-Diacyl-3-O-galactosyl-sn-glycerol(20:5(5Z,8Z,11Z,14Z,17Z)/16:3(6Z,9Z,12Z))  (cytosol)

458. MNXR157633_c
   1,2-Diacyl-sn-glycerol(14:0/16:0) + Digalactosyl-diacylglycerol(20:5(5Z,8Z,11Z,14Z,17Z)/16:0) <-> 1,2-Diacyl-3-O-galactosyl-sn-glycerol(14:0/16:0) + 1,2-Diacyl-3-O-galactosyl-sn-glycerol(20:5(5Z,8Z,11Z,14Z,17Z)/16:0)  (cytosol)

459. MNXR157650_c
   1,2-Diacyl-sn-glycerol(14:0/16:0) + Digalactosyl-diacylglycerol(n-C16 1) <-> 1,2-Diacyl-3-O-galactosyl-sn-glycerol(14:0/16:0) + 1,2-Diacyl-3-beta-D-galactosyl-sn-glycerol (n-C16 1)  (cytosol)

460. MNXR157667_c
   1,2-Diacyl-sn-glycerol(14:0/16:0) + Digalactosyl-diacylglycerol(16:1(9Z)/16:0) <-> 1,2-Diacyl-3-O-galactosyl-sn-glycerol(14:0/16:0) + 1,2-Diacyl-3-O-galactosyl-sn-glycerol(16:1(9Z)/16:0)  (cytosol)

461. MNXR157676_c
   1,2-Diacyl-sn-glycerol(20:5(5Z,8Z,11Z,14Z,17Z)/20:5(5Z,8Z,11Z,14Z,17Z)) + Digalactosyl-diacylglycerol(14:0/16:0) <-> 1,2-Diacyl-3-O-galactosyl-sn-glycerol(14:0/16:0) + 1,2-Diacyl-3-O-galactosyl-sn-glycerol(20:5(5Z,8Z,11Z,14Z,17Z)/20:5(5Z,8Z,11Z,14Z,17Z))  (cytosol)

462. MNXR157677_c
   1,2-Diacyl-sn-glycerol(20:5(5Z,8Z,11Z,14Z,17Z)/16:1(9Z)) + Digalactosyl-diacylglycerol(14:0/16:0) <-> 1,2-Diacyl-3-O-galactosyl-sn-glycerol(14:0/16:0) + 1,2-Diacyl-3-O-galactosyl-sn-glycerol(20:5(5Z,8Z,11Z,14Z,17Z)/16:1(9Z))  (cytosol)

463. MNXR157678_c
   1,2-Diacyl-sn-glycerol(14:0/16:0) + Digalactosyl-diacylglycerol(14:0/16:0) <-> 2 1,2-Diacyl-3-O-galactosyl-sn-glycerol(14:0/16:0)  (cytosol)

464. MNXR157679_c
   Digalactosyl-diacylglycerol(14:0/16:0) + 1,2-dihexadecanoyl-sn-glycerol <-> 1,2-Diacyl-3-O-galactosyl-sn-glycerol(14:0/16:0) + 1,2-Diacyl-3-beta-D-galactosyl-sn-glycerol (n-C16)  (cytosol)

465. MNXR157680_c
   Digalactosyl-diacylglycerol(14:0/16:0) + 1,2-Diacyl-sn-glycerol (1-(9Z)-octadecenoyl,2-(9Z)-hexadecenoyl, 18:1(9Z)/16:1(9Z)) <-> 1,2-Diacyl-3-O-galactosyl-sn-glycerol(14:0/16:0) + Monogalactosyldiacylglycerol (1-(9Z)-octadecenoyl,2-(9Z)-hexadecenoyl, 18:1(9Z)/16:1(9Z))  (cytosol)

466. MNXR157689_c
   1,2-Diacyl-sn-glycerol(14:0/16:0) + Digalactosyl-diacylglycerol(18:1(9Z)/16:2(9Z,12Z)) <-> 1,2-Diacyl-3-O-galactosyl-sn-glycerol(14:0/16:0) + 1,2-Diacyl-3-O-galactosyl-sn-glycerol(18:1(9Z)/16:2(9Z,12Z))  (cytosol)

467. MNXR157707_c
   1,2-Diacyl-sn-glycerol(14:0/16:0) + Digalactosyldiacylglycerol (1-(9Z)-octadecenoyl,2-(9Z)-hexadecenoyl, 18:1(9Z)/16:1(9Z)) <-> 1,2-Diacyl-3-O-galactosyl-sn-glycerol(14:0/16:0) + Monogalactosyldiacylglycerol (1-(9Z)-octadecenoyl,2-(9Z)-hexadecenoyl, 18:1(9Z)/16:1(9Z))  (cytosol)

468. MNXR157725_c
   1,2-Diacyl-sn-glycerol(14:0/16:0) + Digalactosyl-diacylglycerol(18:1(9Z)/16:3(6Z,9Z,12Z)) <-> 1,2-Diacyl-3-O-galactosyl-sn-glycerol(14:0/16:0) + 1,2-Diacyl-3-O-galactosyl-sn-glycerol(18:1(9Z)/16:3(6Z,9Z,12Z))  (cytosol)

469. MNXR157736_c
   1,2-Diacyl-sn-glycerol(14:0/16:0) + Digalactosyl-diacylglycerol(n-C16) <-> 1,2-Diacyl-3-O-galactosyl-sn-glycerol(14:0/16:0) + 1,2-Diacyl-3-beta-D-galactosyl-sn-glycerol (n-C16)  (cytosol)

470. MNXR159632_c
   1,2-Diacyl-sn-glycerol(14:0/16:0) + alpha-D-galactose <-> 1,2-Diacyl-3-O-galactosyl-sn-glycerol(14:0/16:0) + H2O  (cytosol)

471. MNXR159649_c
   hexadecanoate + Galactosylglycerol + tetradecanoate <-> 1,2-Diacyl-3-O-galactosyl-sn-glycerol(14:0/16:0) + 2 H2O  (cytosol)

472. MNXR159669_c
   1,2-Diacyl-sn-glycerol(14:0/16:0) + UDP-alpha-D-galactose <-> 1,2-Diacyl-3-O-galactosyl-sn-glycerol(14:0/16:0) + UDP  (cytosol)

473. MNXR155752_c
   alpha-D-galactose + 1,2-Diacyl-3-beta-D-galactosyl-sn-glycerol (n-C16) <-> Digalactosyl-diacylglycerol(n-C16) + H2O  (cytosol)

474. MNXR157734_c
   1,2-Diacyl-sn-glycerol(20:5(5Z,8Z,11Z,14Z,17Z)/20:5(5Z,8Z,11Z,14Z,17Z)) + Digalactosyl-diacylglycerol(n-C16) <-> 1,2-Diacyl-3-O-galactosyl-sn-glycerol(20:5(5Z,8Z,11Z,14Z,17Z)/20:5(5Z,8Z,11Z,14Z,17Z)) + 1,2-Diacyl-3-beta-D-galactosyl-sn-glycerol (n-C16)  (cytosol)

475. MNXR157570_c
   Digalactosyl-diacylglycerol(20:5(5Z,8Z,11Z,14Z,17Z)/20:5(5Z,8Z,11Z,14Z,17Z)) + 1,2-dihexadecanoyl-sn-glycerol <-> 1,2-Diacyl-3-O-galactosyl-sn-glycerol(20:5(5Z,8Z,11Z,14Z,17Z)/20:5(5Z,8Z,11Z,14Z,17Z)) + 1,2-Diacyl-3-beta-D-galactosyl-sn-glycerol (n-C16)  (cytosol)

476. MNXR157597_c
   1,2-Diacyl-sn-glycerol(20:5(5Z,8Z,11Z,14Z,17Z)/20:5(5Z,8Z,11Z,14Z,17Z)) + Digalactosyl-diacylglycerol(20:5(5Z,8Z,11Z,14Z,17Z)/16:1(9Z)) <-> 1,2-Diacyl-3-O-galactosyl-sn-glycerol(20:5(5Z,8Z,11Z,14Z,17Z)/20:5(5Z,8Z,11Z,14Z,17Z)) + 1,2-Diacyl-3-O-galactosyl-sn-glycerol(20:5(5Z,8Z,11Z,14Z,17Z)/16:1(9Z))  (cytosol)

477. MNXR157706_c
   1,2-Diacyl-sn-glycerol(20:5(5Z,8Z,11Z,14Z,17Z)/20:5(5Z,8Z,11Z,14Z,17Z)) + Digalactosyldiacylglycerol (1-(9Z)-octadecenoyl,2-(9Z)-hexadecenoyl, 18:1(9Z)/16:1(9Z)) <-> 1,2-Diacyl-3-O-galactosyl-sn-glycerol(20:5(5Z,8Z,11Z,14Z,17Z)/20:5(5Z,8Z,11Z,14Z,17Z)) + Monogalactosyldiacylglycerol (1-(9Z)-octadecenoyl,2-(9Z)-hexadecenoyl, 18:1(9Z)/16:1(9Z))  (cytosol)

478. MNXR159630_c
   1,2-Diacyl-sn-glycerol(20:5(5Z,8Z,11Z,14Z,17Z)/20:5(5Z,8Z,11Z,14Z,17Z)) + alpha-D-galactose <-> 1,2-Diacyl-3-O-galactosyl-sn-glycerol(20:5(5Z,8Z,11Z,14Z,17Z)/20:5(5Z,8Z,11Z,14Z,17Z)) + H2O  (cytosol)

479. MNXR159656_c
   1,2-Diacyl-sn-glycerol(20:5(5Z,8Z,11Z,14Z,17Z)/20:5(5Z,8Z,11Z,14Z,17Z)) + UDP-alpha-D-galactose <-> 1,2-Diacyl-3-O-galactosyl-sn-glycerol(20:5(5Z,8Z,11Z,14Z,17Z)/20:5(5Z,8Z,11Z,14Z,17Z)) + UDP  (cytosol)

480. MNXR157585_c
   Digalactosyl-diacylglycerol(20:5(5Z,8Z,11Z,14Z,17Z)/16:2(9Z,12Z)) + 1,2-Diacyl-sn-glycerol (1-(9Z)-octadecenoyl,2-(9Z)-hexadecenoyl, 18:1(9Z)/16:1(9Z)) <-> 1,2-Diacyl-3-O-galactosyl-sn-glycerol(20:5(5Z,8Z,11Z,14Z,17Z)/16:2(9Z,12Z)) + Monogalactosyldiacylglycerol (1-(9Z)-octadecenoyl,2-(9Z)-hexadecenoyl, 18:1(9Z)/16:1(9Z))  (cytosol)

481. MNXR155763_c
   Digalactosyl-diacylglycerol(20:5(5Z,8Z,11Z,14Z,17Z)/16:2(9Z,12Z)) + UDP <-> 1,2-Diacyl-3-O-galactosyl-sn-glycerol(20:5(5Z,8Z,11Z,14Z,17Z)/16:2(9Z,12Z)) + UDP-alpha-D-galactose  (cytosol)

482. MNXR157572_c
   1,2-Diacyl-sn-glycerol(16:1(9Z)/16:2(9Z,12Z)) + Digalactosyl-diacylglycerol(20:5(5Z,8Z,11Z,14Z,17Z)/16:2(9Z,12Z)) <-> 1,2-Diacyl-3-O-galactosyl-sn-glycerol(16:1(9Z)/16:2(9Z,12Z)) + 1,2-Diacyl-3-O-galactosyl-sn-glycerol(20:5(5Z,8Z,11Z,14Z,17Z)/16:2(9Z,12Z))  (cytosol)

483. MNXR157589_c
   1,2-Diacyl-sn-glycerol(16:1(9Z)/16:2(9Z,12Z)) + Digalactosyl-diacylglycerol(20:5(5Z,8Z,11Z,14Z,17Z)/16:1(9Z)) <-> 1,2-Diacyl-3-O-galactosyl-sn-glycerol(16:1(9Z)/16:2(9Z,12Z)) + 1,2-Diacyl-3-O-galactosyl-sn-glycerol(20:5(5Z,8Z,11Z,14Z,17Z)/16:1(9Z))  (cytosol)

484. MNXR157608_c
   1,2-Diacyl-sn-glycerol(16:1(9Z)/16:2(9Z,12Z)) + Digalactosyl-diacylglycerol(20:5(5Z,8Z,11Z,14Z,17Z)/16:3(6Z,9Z,12Z)) <-> 1,2-Diacyl-3-O-galactosyl-sn-glycerol(16:1(9Z)/16:2(9Z,12Z)) + 1,2-Diacyl-3-O-galactosyl-sn-glycerol(20:5(5Z,8Z,11Z,14Z,17Z)/16:3(6Z,9Z,12Z))  (cytosol)

485. MNXR157625_c
   1,2-Diacyl-sn-glycerol(16:1(9Z)/16:2(9Z,12Z)) + Digalactosyl-diacylglycerol(20:5(5Z,8Z,11Z,14Z,17Z)/16:0) <-> 1,2-Diacyl-3-O-galactosyl-sn-glycerol(16:1(9Z)/16:2(9Z,12Z)) + 1,2-Diacyl-3-O-galactosyl-sn-glycerol(20:5(5Z,8Z,11Z,14Z,17Z)/16:0)  (cytosol)

486. MNXR157642_c
   1,2-Diacyl-sn-glycerol(16:1(9Z)/16:2(9Z,12Z)) + Digalactosyl-diacylglycerol(n-C16 1) <-> 1,2-Diacyl-3-O-galactosyl-sn-glycerol(16:1(9Z)/16:2(9Z,12Z)) + 1,2-Diacyl-3-beta-D-galactosyl-sn-glycerol (n-C16 1)  (cytosol)

487. MNXR157659_c
   1,2-Diacyl-sn-glycerol(16:1(9Z)/16:2(9Z,12Z)) + Digalactosyl-diacylglycerol(16:1(9Z)/16:0) <-> 1,2-Diacyl-3-O-galactosyl-sn-glycerol(16:1(9Z)/16:0) + 1,2-Diacyl-3-O-galactosyl-sn-glycerol(16:1(9Z)/16:2(9Z,12Z))  (cytosol)

488. MNXR155767_c
   Digalactosyl-diacylglycerol(16:1(9Z)/16:0) + UDP <-> 1,2-Diacyl-3-O-galactosyl-sn-glycerol(16:1(9Z)/16:0) + UDP-alpha-D-galactose  (cytosol)

489. MNXR157582_c
   1,2-Diacyl-sn-glycerol(16:1(9Z)/16:0) + Digalactosyl-diacylglycerol(20:5(5Z,8Z,11Z,14Z,17Z)/16:2(9Z,12Z)) <-> 1,2-Diacyl-3-O-galactosyl-sn-glycerol(16:1(9Z)/16:0) + 1,2-Diacyl-3-O-galactosyl-sn-glycerol(20:5(5Z,8Z,11Z,14Z,17Z)/16:2(9Z,12Z))  (cytosol)

490. MNXR157601_c
   1,2-Diacyl-sn-glycerol(16:1(9Z)/16:0) + Digalactosyl-diacylglycerol(20:5(5Z,8Z,11Z,14Z,17Z)/16:1(9Z)) <-> 1,2-Diacyl-3-O-galactosyl-sn-glycerol(16:1(9Z)/16:0) + 1,2-Diacyl-3-O-galactosyl-sn-glycerol(20:5(5Z,8Z,11Z,14Z,17Z)/16:1(9Z))  (cytosol)

491. MNXR157618_c
   1,2-Diacyl-sn-glycerol(16:1(9Z)/16:0) + Digalactosyl-diacylglycerol(20:5(5Z,8Z,11Z,14Z,17Z)/16:3(6Z,9Z,12Z)) <-> 1,2-Diacyl-3-O-galactosyl-sn-glycerol(16:1(9Z)/16:0) + 1,2-Diacyl-3-O-galactosyl-sn-glycerol(20:5(5Z,8Z,11Z,14Z,17Z)/16:3(6Z,9Z,12Z))  (cytosol)

492. MNXR157635_c
   1,2-Diacyl-sn-glycerol(16:1(9Z)/16:0) + Digalactosyl-diacylglycerol(20:5(5Z,8Z,11Z,14Z,17Z)/16:0) <-> 1,2-Diacyl-3-O-galactosyl-sn-glycerol(16:1(9Z)/16:0) + 1,2-Diacyl-3-O-galactosyl-sn-glycerol(20:5(5Z,8Z,11Z,14Z,17Z)/16:0)  (cytosol)

493. MNXR157652_c
   1,2-Diacyl-sn-glycerol(16:1(9Z)/16:0) + Digalactosyl-diacylglycerol(n-C16 1) <-> 1,2-Diacyl-3-O-galactosyl-sn-glycerol(16:1(9Z)/16:0) + 1,2-Diacyl-3-beta-D-galactosyl-sn-glycerol (n-C16 1)  (cytosol)

494. MNXR157660_c
   1,2-Diacyl-sn-glycerol(18:1(9Z)/16:2(9Z,12Z)) + Digalactosyl-diacylglycerol(16:1(9Z)/16:0) <-> 1,2-Diacyl-3-O-galactosyl-sn-glycerol(16:1(9Z)/16:0) + 1,2-Diacyl-3-O-galactosyl-sn-glycerol(18:1(9Z)/16:2(9Z,12Z))  (cytosol)

495. MNXR157661_c
   1,2-Diacyl-sn-glycerol(20:5(5Z,8Z,11Z,14Z,17Z)/16:2(9Z,12Z)) + Digalactosyl-diacylglycerol(16:1(9Z)/16:0) <-> 1,2-Diacyl-3-O-galactosyl-sn-glycerol(16:1(9Z)/16:0) + 1,2-Diacyl-3-O-galactosyl-sn-glycerol(20:5(5Z,8Z,11Z,14Z,17Z)/16:2(9Z,12Z))  (cytosol)

496. MNXR157662_c
   1,2-Diacyl-sn-glycerol(14:0/16:3(6Z,9Z,12Z)) + Digalactosyl-diacylglycerol(16:1(9Z)/16:0) <-> 1,2-Diacyl-3-O-galactosyl-sn-glycerol(14:0/16:3(6Z,9Z,12Z)) + 1,2-Diacyl-3-O-galactosyl-sn-glycerol(16:1(9Z)/16:0)  (cytosol)

497. MNXR157575_c
   1,2-Diacyl-sn-glycerol(14:0/16:3(6Z,9Z,12Z)) + Digalactosyl-diacylglycerol(20:5(5Z,8Z,11Z,14Z,17Z)/16:2(9Z,12Z)) <-> 1,2-Diacyl-3-O-galactosyl-sn-glycerol(14:0/16:3(6Z,9Z,12Z)) + 1,2-Diacyl-3-O-galactosyl-sn-glycerol(20:5(5Z,8Z,11Z,14Z,17Z)/16:2(9Z,12Z))  (cytosol)

498. MNXR157592_c
   1,2-Diacyl-sn-glycerol(14:0/16:3(6Z,9Z,12Z)) + Digalactosyl-diacylglycerol(20:5(5Z,8Z,11Z,14Z,17Z)/16:1(9Z)) <-> 1,2-Diacyl-3-O-galactosyl-sn-glycerol(14:0/16:3(6Z,9Z,12Z)) + 1,2-Diacyl-3-O-galactosyl-sn-glycerol(20:5(5Z,8Z,11Z,14Z,17Z)/16:1(9Z))  (cytosol)

499. MNXR157611_c
   1,2-Diacyl-sn-glycerol(14:0/16:3(6Z,9Z,12Z)) + Digalactosyl-diacylglycerol(20:5(5Z,8Z,11Z,14Z,17Z)/16:3(6Z,9Z,12Z)) <-> 1,2-Diacyl-3-O-galactosyl-sn-glycerol(14:0/16:3(6Z,9Z,12Z)) + 1,2-Diacyl-3-O-galactosyl-sn-glycerol(20:5(5Z,8Z,11Z,14Z,17Z)/16:3(6Z,9Z,12Z))  (cytosol)

500. MNXR157628_c
   1,2-Diacyl-sn-glycerol(14:0/16:3(6Z,9Z,12Z)) + Digalactosyl-diacylglycerol(20:5(5Z,8Z,11Z,14Z,17Z)/16:0) <-> 1,2-Diacyl-3-O-galactosyl-sn-glycerol(14:0/16:3(6Z,9Z,12Z)) + 1,2-Diacyl-3-O-galactosyl-sn-glycerol(20:5(5Z,8Z,11Z,14Z,17Z)/16:0)  (cytosol)

501. MNXR157645_c
   1,2-Diacyl-sn-glycerol(14:0/16:3(6Z,9Z,12Z)) + Digalactosyl-diacylglycerol(n-C16 1) <-> 1,2-Diacyl-3-O-galactosyl-sn-glycerol(14:0/16:3(6Z,9Z,12Z)) + 1,2-Diacyl-3-beta-D-galactosyl-sn-glycerol (n-C16 1)  (cytosol)

502. MNXR157684_c
   1,2-Diacyl-sn-glycerol(14:0/16:3(6Z,9Z,12Z)) + Digalactosyl-diacylglycerol(18:1(9Z)/16:2(9Z,12Z)) <-> 1,2-Diacyl-3-O-galactosyl-sn-glycerol(14:0/16:3(6Z,9Z,12Z)) + 1,2-Diacyl-3-O-galactosyl-sn-glycerol(18:1(9Z)/16:2(9Z,12Z))  (cytosol)

503. MNXR157701_c
   1,2-Diacyl-sn-glycerol(14:0/16:3(6Z,9Z,12Z)) + Digalactosyldiacylglycerol (1-(9Z)-octadecenoyl,2-(9Z)-hexadecenoyl, 18:1(9Z)/16:1(9Z)) <-> 1,2-Diacyl-3-O-galactosyl-sn-glycerol(14:0/16:3(6Z,9Z,12Z)) + Monogalactosyldiacylglycerol (1-(9Z)-octadecenoyl,2-(9Z)-hexadecenoyl, 18:1(9Z)/16:1(9Z))  (cytosol)

504. MNXR157720_c
   1,2-Diacyl-sn-glycerol(14:0/16:3(6Z,9Z,12Z)) + Digalactosyl-diacylglycerol(18:1(9Z)/16:3(6Z,9Z,12Z)) <-> 1,2-Diacyl-3-O-galactosyl-sn-glycerol(14:0/16:3(6Z,9Z,12Z)) + 1,2-Diacyl-3-O-galactosyl-sn-glycerol(18:1(9Z)/16:3(6Z,9Z,12Z))  (cytosol)

505. MNXR159618_c
   1,2-Diacyl-3-O-galactosyl-sn-glycerol(14:0/16:2(9Z,12Z)) + 2 a reduced ferredoxin [iron-sulfur] cluster + O2 <-> 1,2-Diacyl-3-O-galactosyl-sn-glycerol(14:0/16:3(6Z,9Z,12Z)) + 2 an oxidized ferredoxin [iron-sulfur] cluster + 2 H2O  (cytosol)

506. MNXR159648_c
   (6Z,9Z,12Z)-hexadecatrienoate (C16:3) + Galactosylglycerol + tetradecanoate <-> 1,2-Diacyl-3-O-galactosyl-sn-glycerol(14:0/16:3(6Z,9Z,12Z)) + 2 H2O  (cytosol)

507. MNXR159668_c
   1,2-Diacyl-sn-glycerol(14:0/16:3(6Z,9Z,12Z)) + UDP-alpha-D-galactose <-> 1,2-Diacyl-3-O-galactosyl-sn-glycerol(14:0/16:3(6Z,9Z,12Z)) + UDP  (cytosol)

508. MNXR101546_c
   Monogalactosyldiacylglycerol (1-(9Z,12Z)-octadecadienoyl,2-(7Z,10Z)-hexadecadienoyl, 18:2(9Z,12Z)/16:2(7Z,10Z)) + a reduced ferredoxin [iron-sulfur] cluster + 4 NADP(+) + 2 H2O <-> Monogalactosyldiacylglycerol (1-(9Z)-octadecenoyl,2-(7Z,10Z)-hexadecadienoyl, 18:1(9Z)/16:2(7Z,10Z)) + an oxidized ferredoxin [iron-sulfur] cluster + O2 + 4 NADPH  (cytosol)

509. MNXR180755_c
   D-galactose + Monogalactosyldiacylglycerol (1-(9Z)-octadecenoyl,2-(7Z,10Z)-hexadecadienoyl, 18:1(9Z)/16:2(7Z,10Z)) <-> Digalactosyldiacylglycerol (1-(9Z)-octadecenoyl,2-(7Z,10Z)-hexadecadienoyl, 18:1(9Z)/16:2(7Z,10Z)) + H2O  (cytosol)

510. MNXR97274_c
   Digalactosyldiacylglycerol (1-(9Z)-octadecenoyl,2-(7Z,10Z)-hexadecadienoyl, 18:1(9Z)/16:2(7Z,10Z)) + an oxidized ferredoxin [iron-sulfur] cluster + O2 + 4 NADPH <-> Digalactosyldiacylglycerol (1-(9Z)-octadecenoyl,2-(4Z,7Z,10Z)-hexadecatrienoyl, 18:1(9Z)/16:3(4Z,7Z,10Z)) + a reduced ferredoxin [iron-sulfur] cluster + 4 NADP(+) + 2 H2O  (cytosol)

511. MNXR97312_c
   Digalactosyldiacylglycerol (1-(9Z,12Z)-octadecadienoyl,2-(4Z,7Z,10Z)-hexadecatrienoyl, 18:2(9Z,12Z)/16:3(4Z,7Z,10Z)) + a reduced ferredoxin [iron-sulfur] cluster + 4 NADP(+) + 2 H2O <-> Digalactosyldiacylglycerol (1-(9Z)-octadecenoyl,2-(4Z,7Z,10Z)-hexadecatrienoyl, 18:1(9Z)/16:3(4Z,7Z,10Z)) + an oxidized ferredoxin [iron-sulfur] cluster + O2 + 4 NADPH  (cytosol)

512. MNXR101547_c
   Monogalactosyldiacylglycerol (1-(9Z,12Z)-octadecadienoyl,2-(7Z,10Z)-hexadecadienoyl, 18:2(9Z,12Z)/16:2(7Z,10Z)) + a reduced ferredoxin [iron-sulfur] cluster + 4 NADP(+) + 2 H2O <-> Monogalactosyldiacylglycerol (1-(9Z,12Z)-octadecadienoyl,2-(7Z)-hexadecenoyl, 18:2(9Z,12Z)/16:1(7Z)) + an oxidized ferredoxin [iron-sulfur] cluster + O2 + 4 NADPH  (cytosol)

513. MNXR180758_c
   D-galactose + Monogalactosyldiacylglycerol (1-(9Z,12Z)-octadecadienoyl,2-(7Z)-hexadecenoyl, 18:2(9Z,12Z)/16:1(7Z)) <-> Digalactosyldiacylglycerol (1-(9Z,12Z)-octadecadienoyl,2-(7Z)-hexadecenoyl, 18:2(9Z,12Z)/16:1(7Z)) + H2O  (cytosol)

514. MNXR97279_c
   Digalactosyldiacylglycerol (1-(9Z,12Z)-octadecadienoyl,2-(7Z)-hexadecenoyl, 18:2(9Z,12Z)/16:1(7Z)) + a reduced ferredoxin [iron-sulfur] cluster + 4 NADP(+) + 2 H2O <-> Digalactosyldiacylglycerol (1-(9Z,12Z)-octadecadienoyl,2-hexadecanoyl, 18:2(9Z,12Z)/16:0) + an oxidized ferredoxin [iron-sulfur] cluster + O2 + 4 NADPH  (cytosol)

515. MNXR180757_c
   D-galactose + Monogalactosyldiacylglycerol (1-(9Z,12Z)-octadecadienoyl,2-hexadecanoyl, 18:2(9Z,12Z)/16:0) <-> Digalactosyldiacylglycerol (1-(9Z,12Z)-octadecadienoyl,2-hexadecanoyl, 18:2(9Z,12Z)/16:0) + H2O  (cytosol)

516. MNXR97285_c
   alpha-D-galactose + Monogalactosyldiacylglycerol (1-(9Z,12Z)-octadecadienoyl,2-hexadecanoyl, 18:2(9Z,12Z)/16:0) <-> Digalactosyldiacylglycerol (1-(9Z,12Z)-octadecadienoyl,2-hexadecanoyl, 18:2(9Z,12Z)/16:0) + H2O  (cytosol)

517. MNXR97307_c
   Digalactosyldiacylglycerol (1-(9Z)-octadecenoyl,2-hexadecanoyl, 18:1(9Z)/16:0) + an oxidized ferredoxin [iron-sulfur] cluster + O2 + 4 NADPH <-> Digalactosyldiacylglycerol (1-(9Z,12Z)-octadecadienoyl,2-hexadecanoyl, 18:2(9Z,12Z)/16:0) + a reduced ferredoxin [iron-sulfur] cluster + 4 NADP(+) + 2 H2O  (cytosol)

518. MNXR101983_c
   nitrite + 6 a reduced ferredoxin [iron-sulfur] cluster <-> 6 an oxidized ferredoxin [iron-sulfur] cluster + NH4(+) + 2 H2O  (cytosol)

519. MNXR102529_c
   Phosphatidylglycerol (1-(11Z)-octadecenoyl,2-hexadecanoyl, 18:1(11Z)/16:0) + an oxidized ferredoxin [iron-sulfur] cluster + O2 + 4 NADPH <-> Phosphatidylglycerol (1-(11Z)-octadecenoyl,2-(3E)-hexadecenoyl, 18:1(11Z)/16:1(3E)) + a reduced ferredoxin [iron-sulfur] cluster + 4 NADP(+) + 2 H2O  (cytosol)

520. MNXR102530_c
   Phosphatidylglycerol (1-(9Z)-octadecenoyl,2-hexadecanoyl, 18:1(9Z)/16:0) + an oxidized ferredoxin [iron-sulfur] cluster + O2 + 4 NADPH <-> Phosphatidylglycerol (1-(9Z)-octadecenoyl,2-(3E)-hexadecenoyl, 18:1(9Z)/16:1(3E)) + a reduced ferredoxin [iron-sulfur] cluster + 4 NADP(+) + 2 H2O  (cytosol)

521. MNXR160552_c
   Phosphatidylglycerol (1-(9Z)-octadecenoyl,2-hexadecanoyl, 18:1(9Z)/16:0) + 2 a reduced ferredoxin [iron-sulfur] cluster + O2 <-> Phosphatidylglycerol (1-(9Z)-octadecenoyl,2-(3E)-hexadecenoyl, 18:1(9Z)/16:1(3E)) + 2 an oxidized ferredoxin [iron-sulfur] cluster + 2 H2O  (cytosol)

522. MNXR102531_c
   Phosphatidylglycerol (1-(9Z,12Z)-octadecadienoyl,2-hexadecanoyl, 18:2(9Z,12Z)/16:0) + an oxidized ferredoxin [iron-sulfur] cluster + O2 + 4 NADPH <-> Phosphatidylglycerol (1-(9Z,12Z)-octadecadienoyl,2-(3E)-hexadecenoyl, 18:2(9Z,12Z)/16:1(3E)) + a reduced ferredoxin [iron-sulfur] cluster + 4 NADP(+) + 2 H2O  (cytosol)

523. MNXR102532_c
   Phosphatidylglycerol (1-(9Z,12Z,15Z)-octadecatrienoyl,2-hexadecanoyl, 18:3(9Z,12Z,15Z)/16:0) + an oxidized ferredoxin [iron-sulfur] cluster + O2 + 4 NADPH <-> Phosphatidylglycerol (1-(9Z,12Z,15Z)-octadecatrienoyl,2-(3E)-hexadecenoyl, 18:3(9Z,12Z,15Z)/16:1(3E)) + a reduced ferredoxin [iron-sulfur] cluster + 4 NADP(+) + 2 H2O  (cytosol)

524. MNXR102608_c
   Phosphatidylglycerol (1-(9Z,12Z)-octadecadienoyl,2-hexadecanoyl, 18:2(9Z,12Z)/16:0) + an oxidized ferredoxin [iron-sulfur] cluster + O2 + 4 NADPH <-> Phosphatidylglycerol (1-(9Z,12Z,15Z)-octadecatrienoyl,2-hexadecanoyl, 18:3(9Z,12Z,15Z)/16:0) + a reduced ferredoxin [iron-sulfur] cluster + 4 NADP(+) + 2 H2O  (cytosol)

525. MNXR102609_c
   Phosphatidylglycerol (1-(9Z)-octadecenoyl,2-hexadecanoyl, 18:1(9Z)/16:0) + an oxidized ferredoxin [iron-sulfur] cluster + O2 + 4 NADPH <-> Phosphatidylglycerol (1-(9Z,12Z)-octadecadienoyl,2-hexadecanoyl, 18:2(9Z,12Z)/16:0) + a reduced ferredoxin [iron-sulfur] cluster + 4 NADP(+) + 2 H2O  (cytosol)

526. MNXR103256_c
   2 Photon (406 to 454 nm, indigo/blue) + 2 Plastocyanin(Cu+) + an oxidized ferredoxin [iron-sulfur] cluster <-> 2 Plastocyanin(Cu2+) + a reduced ferredoxin [iron-sulfur] cluster  (cytosol)

527. MNXR103257_c
   2 Photon (662 to 691 nm, red) + 2 Plastocyanin(Cu+) + an oxidized ferredoxin [iron-sulfur] cluster <-> 2 Plastocyanin(Cu2+) + a reduced ferredoxin [iron-sulfur] cluster  (cytosol)

528. MNXR180598_c
   2 Plastocyanin(Cu+) + Plastoquinone-1 <-> 2 Plastocyanin(Cu2+) + plastoquinol-1  (cytosol)

529. MNXR180599_c
   2 Plastocyanin(Cu+) + an oxidized ferredoxin [iron-sulfur] cluster <-> 2 Plastocyanin(Cu2+) + a reduced ferredoxin [iron-sulfur] cluster  (cytosol)

530. MNXR180602_c
   2 Plastocyanin(Cu+) + 2 hn + an oxidized ferredoxin [iron-sulfur] cluster <-> 2 Plastocyanin(Cu2+) + a reduced ferredoxin [iron-sulfur] cluster  (cytosol)

531. MNXR180922_c
   2 Plastocyanin(Cu+) + oxidized plastoquinone <-> 2 Plastocyanin(Cu2+) + reduced plastoquinone  (cytosol)

532. MNXR180676_c
   oxidized plastoquinone + all-trans-lycopene + 2 H2O <-> reduced plastoquinone + all-trans-neurosporene + O2  (cytosol)

533. MNXR180677_c
   oxidized plastoquinone + all-trans-phytoene <-> reduced plastoquinone + all-trans-phytofluene  (cytosol)

534. MNXR180678_c
   oxidized plastoquinone + all-trans-phytofluene <-> reduced plastoquinone + zeta-Carotene  (cytosol)

535. MNXR180679_c
   oxidized plastoquinone + all-trans-neurosporene + 2 H2O <-> reduced plastoquinone + zeta-Carotene + O2  (cytosol)

536. MNXR180923_c
   4 Photon (378 to 482 nm, violet/blue) + 2 oxidized plastoquinone + 2 H2O <-> O2 (Dummy metabolite to resolve Type IV path) + 2 reduced plastoquinone  (cytosol)

537. MNXR180924_c
   4 Photon (659 to 684 nm, red) + 2 oxidized plastoquinone + 2 H2O <-> O2 (Dummy metabolite to resolve Type IV path) + 2 reduced plastoquinone  (cytosol)

538. MNXR179713_c
   zeta-Carotene <-> all-trans-phytofluene  (cytosol)

539. MNXR109115_c
   Reduced acceptor + all-trans-phytofluene <-> all-trans-phytoene + Acceptor  (cytosol)

540. MNXR102435_c
   Plastoquinol + All-trans-Phytofluene <-> Plastoquinone + all-trans-phytoene  (cytosol)

541. MNXR102000_c
   Plastoquinol + Neurosporene + O2 <-> Plastoquinone + Lycopene + 2 H2O  (cytosol)

542. MNXR102436_c
   Plastoquinol + Zeta-Carotene <-> Plastoquinone + All-trans-Phytofluene  (cytosol)

543. MNXR103253_c
   2 Plastoquinol + O2 (Dummy metabolite to resolve Type IV path) <-> 2 Plastoquinone + 4 Photon (378 to 482 nm, violet/blue) + 2 H2O  (cytosol)

544. MNXR103254_c
   2 Plastoquinol + O2 (Dummy metabolite to resolve Type IV path) <-> 2 Plastoquinone + 4 Photon (659 to 684 nm, red) + 2 H2O  (cytosol)

545. MNXR105276_c
   Plastoquinol + Zeta-Carotene + O2 <-> Plastoquinone + Neurosporene + 2 H2O  (cytosol)

546. MNXR155060_c
   Plastosemiquinone located at the stromal side of the Cytochrome-b6/f complex <-> Plastoquinone  (cytosol)

547. MNXR160709_c
   4 Plastoquinol + Lycopene <-> 4 Plastoquinone + all-trans-phytoene  (cytosol)

548. MNXR160713_c
   9,15,9-tricis-zeta-Carotene + 2 Plastoquinol <-> 2 Plastoquinone + all-trans-phytoene  (cytosol)

549. MNXR162314_c
   2-Methyl-6-solanyl-1,4-benzoquinol + (S)-S-adenosyl-L-methionine <-> S-adenosyl-L-homocysteine + Plastoquinone  (cytosol)

550. MNXR107780_c
   (S)-S-adenosyl-L-methionine + macrocin <-> H(+) + S-adenosyl-L-homocysteine + tylosin  (cytosol)

551. MNXR107781_c
   (S)-S-adenosyl-L-methionine + demethylmacrocin <-> H(+) + S-adenosyl-L-homocysteine + macrocin  (cytosol)

552. MNXR107784_c
   (S)-S-adenosyl-L-methionine + pyridine <-> S-adenosyl-L-homocysteine + N-methylpyridinium  (cytosol)

553. MNXR107797_c
   (S)-S-adenosyl-L-methionine + bergaptol <-> S-adenosyl-L-homocysteine + bergapten  (cytosol)

554. MNXR107865_c
   (S)-S-adenosyl-L-methionine + xanthotoxol <-> H(+) + S-adenosyl-L-homocysteine + xanthotoxin  (cytosol)

555. MNXR107954_c
   (S)-S-adenosyl-L-methionine + sterigmatocystin <-> H(+) + S-adenosyl-L-homocysteine + 8-O-methylsterigmatocystin  (cytosol)

556. MNXR107955_c
   (S)-S-adenosyl-L-methionine + 6-demethylsterigmatocystin <-> H(+) + S-adenosyl-L-homocysteine + sterigmatocystin  (cytosol)

557. MNXR108035_c
   (S)-S-adenosyl-L-methionine + 4-O-deacetyl-16-O-demethylvindoline <-> H(+) + S-adenosyl-L-homocysteine + 4-O-deacetylvindoline  (cytosol)

558. MNXR108123_c
   (S)-S-adenosyl-L-methionine + (E)-caffeate <-> H(+) + S-adenosyl-L-homocysteine + (E)-ferulate  (cytosol)

559. MNXR108154_c
   (S)-S-adenosyl-L-methionine + Phospholipid olefinic fatty acid <-> S-adenosyl-L-homocysteine + Phospholipid cyclopropane fatty acid  (cytosol)

560. MNXR108185_c
   (S)-S-adenosyl-L-methionine + 3',4',5-trihydroxy-3,7-dimethoxyflavone <-> H(+) + S-adenosyl-L-homocysteine + 3',5-dihydroxy-3,4',7-trimethoxyflavone  (cytosol)

561. MNXR108246_c
   (S)-S-adenosyl-L-methionine + loganate <-> S-adenosyl-L-homocysteine + loganin  (cytosol)

562. MNXR108274_c
   luteolin + (S)-S-adenosyl-L-methionine <-> H(+) + S-adenosyl-L-homocysteine + chrysoeriol  (cytosol)

563. MNXR108354_c
   (S)-S-adenosyl-L-methionine + mercaptopurine <-> H(+) + S-adenosyl-L-homocysteine + 6-methylthiopurine  (cytosol)

564. MNXR108371_c
   (S)-S-adenosyl-L-methionine + columbamine <-> H(+) + S-adenosyl-L-homocysteine + palmatine  (cytosol)

565. MNXR108375_c
   (S)-S-adenosyl-L-methionine + desmosterol <-> H(+) + S-adenosyl-L-homocysteine + 24-methylenecholesterol  (cytosol)

566. MNXR108379_c
   (S)-S-adenosyl-L-methionine + isoorientin <-> H(+) + S-adenosyl-L-homocysteine + isoscoparin  (cytosol)

567. MNXR108393_c
   (S)-S-adenosyl-L-methionine + 2-iodophenol <-> H(+) + S-adenosyl-L-homocysteine + 1-iodo-2-methoxybenzene  (cytosol)

568. MNXR108424_c
   (S)-S-adenosyl-L-methionine + m(7)G(5')pppAm <-> S-adenosyl-L-homocysteine + m(7)G(5')pppm(6)Am  (cytosol)

569. MNXR108440_c
   (S)-S-adenosyl-L-methionine + G(5')pppPur-mRNA <-> S-adenosyl-L-homocysteine + m7G(5')pppR-mRNA  (cytosol)

570. MNXR108462_c
   H(+) + (S)-reticuline + S-adenosyl-L-homocysteine <-> (S)-S-adenosyl-L-methionine + (S)-3'-hydroxy-N-methylcoclaurine  (cytosol)

571. MNXR108465_c
   (S)-S-adenosyl-L-methionine + (S)-scoulerine <-> H(+) + S-adenosyl-L-homocysteine + (S)-tetrahydrocolumbamine  (cytosol)

572. MNXR108528_c
   (S)-S-adenosyl-L-methionine + m7G(5')pppR-mRNA <-> S-adenosyl-L-homocysteine + m7G(5')pppRm-mRNA  (cytosol)

573. MNXR108537_c
   (S)-S-adenosyl-L-methionine + 6-hydroxymellein <-> H(+) + S-adenosyl-L-homocysteine + (R)-6-methoxymellein  (cytosol)

574. MNXR108553_c
   4-hydroxy-8-methoxyquinaldic acid + S-adenosyl-L-homocysteine <-> (S)-S-adenosyl-L-methionine + xanthurenate  (cytosol)

575. MNXR108590_c
   (S)-S-adenosyl-L-methionine + (3R)-3-hydroxy-16-methoxy-2,3-dihydrotabersonine <-> H(+) + S-adenosyl-L-homocysteine + deacetoxyvindoline  (cytosol)

576. MNXR108607_c
   (S)-S-adenosyl-L-methionine + phenylethanolamine <-> H(+) + S-adenosyl-L-homocysteine + N-methylphenylethanolamine  (cytosol)

577. MNXR108629_c
   (S)-S-adenosyl-L-methionine + Calmodulin L-lysine <-> S-adenosyl-L-homocysteine + Calmodulin N6-methyl-L-lysine  (cytosol)

578. MNXR108639_c
   (S)-S-adenosyl-L-methionine + (S)-tetrahydrocolumbamine <-> H(+) + S-adenosyl-L-homocysteine + tetrahydropalmatine  (cytosol)

579. MNXR108686_c
   (S)-S-adenosyl-L-methionine + Cytochrome c L-lysine <-> S-adenosyl-L-homocysteine + Cytochrome c N6-methyl-L-lysine  (cytosol)

580. MNXR108707_c
   (S)-S-adenosyl-L-methionine + (E)-2-methylpropanal oxime <-> H(+) + S-adenosyl-L-homocysteine + (1E)-2-methylpropanal O-methyloxime  (cytosol)

581. MNXR108722_c
   (S)-S-adenosyl-L-methionine + Protein L-isoaspartate <-> S-adenosyl-L-homocysteine + Protein L-isoaspartate methyl ester  (cytosol)

582. MNXR108816_c
   (S)-S-adenosyl-L-methionine + Glucuronoxylan D-glucuronate <-> S-adenosyl-L-homocysteine + Glucuronoxylan 4-O-methyl-D-glucuronate  (cytosol)

583. MNXR108867_c
   (S)-S-adenosyl-L-methionine + 3,3',4',5,7,8-hexahydroxyflavone <-> H(+) + S-adenosyl-L-homocysteine + 3,3',4',5,7-pentahydroxy-8-methoxyflavone  (cytosol)

584. MNXR108879_c
   (S)-S-adenosyl-L-methionine + N-benzoyl-4-hydroxyanthranilate <-> H(+) + S-adenosyl-L-homocysteine + N-benzoyl-4-methoxyanthranilate  (cytosol)

585. MNXR108889_c
   (S)-S-adenosyl-L-methionine + N(alpha),N(alpha)-dimethyl-L-histidine <-> H(+) + S-adenosyl-L-homocysteine + hercynine  (cytosol)

586. MNXR108915_c
   (S)-S-adenosyl-L-methionine + Peptide 2-(3-carboxy-3-aminopropyl)-L-histidine <-> S-adenosyl-L-homocysteine + Peptide 2-[3-carboxy-3-(methylammonio)propyl]-L-histidine  (cytosol)

587. MNXR108933_c
   (S)-S-adenosyl-L-methionine + 3',4',5,6-tetrahydroxy-3,7-dimethoxyflavone <-> S-adenosyl-L-homocysteine + 3',4',5-trihydroxy-3,6,7-trimethoxyflavone  (cytosol)

588. MNXR109050_c
   (S)-S-adenosyl-L-methionine + (S)-stylopine <-> S-adenosyl-L-homocysteine + (S)-cis-N-methylstylopine  (cytosol)

589. MNXR109051_c
   (S)-S-adenosyl-L-methionine + (S)-coclaurine <-> H(+) + S-adenosyl-L-homocysteine + (S)-N-methylcoclaurine  (cytosol)

590. MNXR109063_c
   (S)-S-adenosyl-L-methionine + 12-hydroxydihydrochelirubine <-> H(+) + S-adenosyl-L-homocysteine + dihydromacarpine  (cytosol)

591. MNXR109065_c
   (S)-S-adenosyl-L-methionine + 10-hydroxydihydrosanguinarine <-> H(+) + S-adenosyl-L-homocysteine + dihydrochelirubine  (cytosol)

592. MNXR109069_c
   (S)-S-adenosyl-L-methionine + (RS)-1-benzyl-1,2,3,4-tetrahydroisoquinoline <-> H(+) + S-adenosyl-L-homocysteine + N-methyl-(RS)-1-benzyl-1,2,3,4-tetrahydroisoquinoline  (cytosol)

593. MNXR109071_c
   (S)-S-adenosyl-L-methionine + norlaudanosoline <-> H(+) + S-adenosyl-L-homocysteine + (S)-6-O-methylnorlaudanosoline  (cytosol)

594. MNXR109072_c
   (S)-S-adenosyl-L-methionine + alpha-berbine <-> S-adenosyl-L-homocysteine + cis-N-methyl-(S)-7,8,13,14-tetrahydroprotoberberine  (cytosol)

595. MNXR109101_c
   (S)-S-adenosyl-L-methionine + desmosterol <-> S-adenosyl-L-homocysteine + ergosta-5,7,22,24(28)-tetraen-3beta-ol  (cytosol)

596. MNXR109105_c
   (S)-S-adenosyl-L-methionine + L-selenomethionine <-> S-adenosyl-L-homocysteine + Se-methyl-L-selenomethionine  (cytosol)

597. MNXR109187_c
   (S)-S-adenosyl-L-methionine + 3,4-dihydroxyphenylglycol <-> H(+) + S-adenosyl-L-homocysteine + 3-methoxy-4-hydroxyphenylglycol  (cytosol)

598. MNXR109228_c
   (S)-S-adenosyl-L-methionine + L-selenocysteine <-> H(+) + S-adenosyl-L-homocysteine + Se-methyl-L-selenocysteine  (cytosol)

599. MNXR109267_c
   (S)-S-adenosyl-L-methionine + 3-(all-trans-hexaprenyl)benzene-1,2-diol <-> H(+) + S-adenosyl-L-homocysteine + 2-methoxy-6-(all-trans-hexaprenyl)phenol  (cytosol)

600. MNXR109269_c
   (S)-S-adenosyl-L-methionine + 2-hexaprenyl-6-methoxy-1,4-benzoquinone <-> H(+) + S-adenosyl-L-homocysteine + 2-hexaprenyl-6-methoxy-3-methyl-1,4-benzoquinone  (cytosol)

601. MNXR109275_c
   (S)-S-adenosyl-L-methionine + demethylphylloquinol <-> H(+) + S-adenosyl-L-homocysteine + phylloquinol  (cytosol)

602. MNXR109283_c
   3-methoxyapigenin + S-adenosyl-L-homocysteine <-> (S)-S-adenosyl-L-methionine + kaempferol  (cytosol)

603. MNXR109333_c
   2 H(+) + 6-(3'-Triphosphoryl-1'-methylglyceryl)-7-methyl-7,8-dihydrobiopterin + 2 S-adenosyl-L-homocysteine + H2O <-> 2 (S)-S-adenosyl-L-methionine + 2,5-Diamino-6-(5'-triphosphoryl-3',4'-trihydroxy-2'-oxopentyl)-amino-4-oxopyrimidine  (cytosol)

604. MNXR109378_c
   3 (S)-S-adenosyl-L-methionine + [Ribulose-1,5-bisphosphate carboxylase]-L-lysine <-> 3 S-adenosyl-L-homocysteine + [Ribulose-1,5-bisphosphate carboxylase]-N6,N6,N6-trimethyl-L-lysine  (cytosol)

605. MNXR109397_c
   (S)-S-adenosyl-L-methionine + (S)-norlaudanosoline <-> H(+) + S-adenosyl-L-homocysteine + (S)-6-O-methylnorlaudanosoline  (cytosol)

606. MNXR109399_c
   (S)-S-adenosyl-L-methionine + (R)-norreticuline <-> S-adenosyl-L-homocysteine + (R)-reticuline  (cytosol)

607. MNXR109467_c
   (S)-S-adenosyl-L-methionine + 7a-Hydroxy-o-carbamoyl-deacetylcephalosporin C <-> H(+) + S-adenosyl-L-homocysteine + cephamycin C  (cytosol)

608. MNXR109482_c
   (S)-S-adenosyl-L-methionine + 3',4',5,7-tetrahydroxy-3-methoxyflavone <-> H(+) + S-adenosyl-L-homocysteine + 3',4',5-trihydroxy-3,7-dimethoxyflavone  (cytosol)

609. MNXR109653_c
   (S)-S-adenosyl-L-methionine + erythromycin C <-> H(+) + S-adenosyl-L-homocysteine + erythromycin A  (cytosol)

610. MNXR109659_c
   (S)-S-adenosyl-L-methionine + erythromycin D <-> H(+) + S-adenosyl-L-homocysteine + erythromycin B  (cytosol)

611. MNXR109753_c
   (S)-S-adenosyl-L-methionine + N-Acetyl-N6,N6,O-tridemethylpuromycin-5'-phosphate <-> H(+) + S-adenosyl-L-homocysteine + N-Acetyl-N6,O-didemethylpuromycin-5'-phosphate  (cytosol)

612. MNXR109754_c
   (S)-S-adenosyl-L-methionine + N-Acetyl-N6,O-didemethylpuromycin-5'-phosphate <-> H(+) + S-adenosyl-L-homocysteine + N-Acetyl-O-demethylpuromycin-5'-phosphate  (cytosol)

613. MNXR109756_c
   (S)-S-adenosyl-L-methionine + N-Acetyl-O-demethylpuromycin <-> H(+) + S-adenosyl-L-homocysteine + N-Acetylpuromycin  (cytosol)

614. MNXR109810_c
   (S)-S-adenosyl-L-methionine + 2,4,6-trichlorophenol <-> S-adenosyl-L-homocysteine + 2,4,6-trichloroanisole  (cytosol)

615. MNXR109813_c
   (S)-S-adenosyl-L-methionine + 3'-demethylstaurosporine <-> H(+) + S-adenosyl-L-homocysteine + staurosporine  (cytosol)

616. MNXR109815_c
   (S)-S-adenosyl-L-methionine + jasmonate <-> S-adenosyl-L-homocysteine + methyl (-)-jasmonate  (cytosol)

617. MNXR109819_c
   (S)-S-adenosyl-L-methionine + trans-aconitate <-> S-adenosyl-L-homocysteine + (E)-2-(methoxycarbonylmethyl)but-2-enedioate  (cytosol)

618. MNXR109852_c
   (S)-S-adenosyl-L-methionine + Co-sirohydrochlorin <-> H(+) + S-adenosyl-L-homocysteine + Co(II)-factor III  (cytosol)

619. MNXR109871_c
   (S)-S-adenosyl-L-methionine + Secologanate <-> H(+) + S-adenosyl-L-homocysteine + secologanin  (cytosol)

620. MNXR109915_c
   (S)-S-adenosyl-L-methionine + 16-hydroxytabersonine <-> H(+) + S-adenosyl-L-homocysteine + 16-methoxytabersonine  (cytosol)

621. MNXR110248_c
   2 (S)-S-adenosyl-L-methionine + dTDP-3-amino-3,6-dideoxy-alpha-D-glucose <-> 2 H(+) + 2 S-adenosyl-L-homocysteine + dTDP-alpha-D-mycaminose  (cytosol)

622. MNXR110261_c
   (S)-S-adenosyl-L-methionine + L-olivosyl-oleandolide <-> H(+) + S-adenosyl-L-homocysteine + L-oleandrosyl-oleandolide  (cytosol)

623. MNXR110281_c
   (S)-S-adenosyl-L-methionine + Avermectin B2a aglycone <-> H(+) + S-adenosyl-L-homocysteine + Avermectin A2a aglycone  (cytosol)

624. MNXR110282_c
   (S)-S-adenosyl-L-methionine + Avermectin B1a aglycone <-> H(+) + S-adenosyl-L-homocysteine + Avermectin A1a aglycone  (cytosol)

625. MNXR110283_c
   (S)-S-adenosyl-L-methionine + Avermectin B2b aglycone <-> H(+) + S-adenosyl-L-homocysteine + Avermectin A2b aglycone  (cytosol)

626. MNXR110284_c
   (S)-S-adenosyl-L-methionine + Avermectin B1b aglycone <-> H(+) + S-adenosyl-L-homocysteine + Avermectin A1b aglycone  (cytosol)

627. MNXR110353_c
   (S)-S-adenosyl-L-methionine + daidzein <-> H(+) + S-adenosyl-L-homocysteine + formononetin  (cytosol)

628. MNXR110361_c
   (S)-S-adenosyl-L-methionine + (E)-caffeyl aldehyde <-> H(+) + S-adenosyl-L-homocysteine + (E)-coniferaldehyde  (cytosol)

629. MNXR110363_c
   (S)-S-adenosyl-L-methionine + 5-Hydroxyconiferaldehyde <-> H(+) + S-adenosyl-L-homocysteine + (E)-sinapoaldehyde  (cytosol)

630. MNXR110364_c
   (S)-S-adenosyl-L-methionine + (E)-5-hydroxyconiferyl alcohol <-> H(+) + S-adenosyl-L-homocysteine + (E)-sinapoyl alcohol  (cytosol)

631. MNXR110365_c
   (S)-S-adenosyl-L-methionine + 5-Hydroxyferuloyl-CoA <-> 5 H(+) + S-adenosyl-L-homocysteine + (E)-sinapoyl-CoA  (cytosol)

632. MNXR110405_c
   (S)-S-adenosyl-L-methionine + dTDP-3-amino-2,3,6-trideoxy-D-threo-hexopyranos-4-ulose <-> H(+) + S-adenosyl-L-homocysteine + dTDP-3-amino-2,3,6-trideoxy-C-methyl-D-erythro-hexopyranos-4-ulose  (cytosol)

633. MNXR110441_c
   (S)-S-adenosyl-L-methionine + nogalonate <-> S-adenosyl-L-homocysteine + methyl nogalonate  (cytosol)

634. MNXR110446_c
   (S)-S-adenosyl-L-methionine + aklanonate <-> S-adenosyl-L-homocysteine + methyl aklanonate  (cytosol)

635. MNXR110453_c
   (S)-S-adenosyl-L-methionine + 13-deoxycarminomycin <-> H(+) + S-adenosyl-L-homocysteine + 13-deoxydaunorubicin  (cytosol)

636. MNXR110459_c
   (S)-S-adenosyl-L-methionine + carminomycin <-> H(+) + S-adenosyl-L-homocysteine + daunorubicin  (cytosol)

637. MNXR110469_c
   (S)-S-adenosyl-L-methionine + tetracenomycin E <-> H(+) + S-adenosyl-L-homocysteine + tetracenomycin A2  (cytosol)

638. MNXR110476_c
   (S)-S-adenosyl-L-methionine + tetracenomycin B3 <-> H(+) + S-adenosyl-L-homocysteine + tetracenomycin B2  (cytosol)

639. MNXR110522_c
   (S)-S-adenosyl-L-methionine + desmethyldescarbamoylnovobiocin <-> H(+) + S-adenosyl-L-homocysteine + descarbamoylnovobiocin  (cytosol)